Oxidative phosphorylation - Wolbachia endosymbiont of Culex quinquefasciatus Pel
KEGG pathway wpi00190
Organism: Wolbachia endosymbiont of Culex quinquefasciatus Pel (Prokaryotes > Bacteria > Alphaproteobacteria > Wolbachia)
Projected from a reference pathway through KEGG orthologs, so not all of it need apply to this organism.
Class: Metabolism > Energy metabolism

Reactions:
- Succinate + Quinone => Fumarate + Hydroquinone. Quinone + Succinate <=> Hydroquinone + Fumarate (R02164, EC 1.3.5.1). Catalysed by succinate dehydrogenase flavoprotein subunit: sdhA (WP0681); succinate dehydrogenase iron-sulfur subunit: sdhB (WP0580); succinate dehydrogenase cytochrome b subunit: sdhC (WP1068); succinate dehydrogenase membrane anchor subunit: sdhD (WP1069).
- Ubiquinone + NADH + H+ => Ubiquinol + NAD+. Ubiquinone + NADH + H+ + 4 H+ <=> Ubiquinol + NAD+ + 4 H+ (R11945, EC 7.1.1.2). Catalysed by NADH-quinone oxidoreductase subunit A: nuoA (WP0852); NADH-quinone oxidoreductase subunit B: nuoB (WP0853); NADH-quinone oxidoreductase subunit C: nuoC (WP0854); NADH-quinone oxidoreductase subunit D: nuoD (WP0631); NADH-quinone oxidoreductase subunit E: nuoE (WP0588); NADH-quinone oxidoreductase subunit F: nuoF (WP1004); NADH-quinone oxidoreductase subunit G: nuoG (WP1094); NADH-quinone oxidoreductase subunit H: nuoH (WP1096); NADH-quinone oxidoreductase subunit I: nuoI (WP1008); NADH-quinone oxidoreductase subunit J: nuoJ (WP0993); NADH-quinone oxidoreductase subunit K: nuoK (WP0994); NADH-quinone oxidoreductase subunit L: nuoL (WP0995); NADH-quinone oxidoreductase subunit M: nuoM (WP0996); NADH-quinone oxidoreductase subunit N: nuoN (WP0997).

Other genes on the map:
- petA (WP0952): ubiquinol-cytochrome c reductase, iron-sulfur subunit [K00411; EC 7.1.1.8]
- petB (WP0734): ubiquinol-cytochrome c reductase, cytochrome b [K00412]
- petC (WP0735): ubiquinol-cytochrome c reductase, cytochrome c1 [K00413]
- ctaB (WP0081): protoheme IX farnesyltransferase [K02257; EC 2.5.1.141]
- coxC (WP1145): cytochrome c oxidase, subunit III [K02276; EC 7.1.1.9]
- coxA (WP0082): cytochrome c oxidase, subunit I [K02274; EC 7.1.1.9]
- coxB (WP0083): cytochrome c oxidase, subunit II [K02275; EC 7.1.1.9]
- WP0819: cytochrome c oxidase assembly protein CtaG, putative [K02258]
- WP0618: cytochrome c oxidase assembly protein [K02259; EC 1.17.99.9]
- WP0989: cytochrome c family protein [K08738]
- atpA (WP1193): ATP synthase F1, alpha subunit [K02111; EC 7.1.2.2, 7.2.2.1]
- atpD (WP1157): ATP synthase F1, beta subunit [K02112; EC 7.1.2.2, 7.2.2.1]
- atpG (WP1075): ATP synthase F1, gamma subunit [K02115]
- atpH (WP1192): ATP synthase F1, delta subunit [K02113]
- atpC (WP1158): ATP synthase F1, epsilon subunit [K02114]
- atpB (WP0623): ATP synthase F0, A subunit [K02108]
- WP0620: hypothetical protein [K02109]
- WP0621: ATP synthase F0, B subunit [K02109]
- atpE (WP0622): ATP synthase F0, C subunit [K02110]
- ppa (WP0802): inorganic pyrophosphatase [K01507; EC 3.6.1.1]

Modules complete in this genome:
- NADH:quinone oxidoreductase, prokaryotes (M00144)
- Succinate dehydrogenase, prokaryotes (M00149)
- Cytochrome bc1 complex respiratory unit (M00151)
- Cytochrome c oxidase, prokaryotes (M00155)
- F-type ATPase, prokaryotes and chloroplasts (M00157)
